Exchange/demand reaction in Aeromonas dhakensis 277
Subsystem of AGORA2 Aeromonas dhakensis 277, a genome-scale metabolic model of Aeromonas dhakensis 277, version 2.01. It holds 192 reactions and 110 genes.

reaction | equation | compartment | EC | gene rule | PMID
DM_atp_c_: Demand for ATP, Cytosolic | ATP + Water => ADP + proton + hydrogenphosphate | cytosol | - | - | -
dreplication: DNA replication | => DNA replication | cytosol | - | F883_RS0114140 and F883_RS0107045 and F883_RS0114130 and F883_RS0113965 and unknown gene and (WP_017786483.1 or F883_RS0102645) and F883_RS0114815 and (WP_017788029.1 or F883_RS0115965) and unknown gene and F883_RS0114415 and F883_RS0116560 and unknown gene and F883_RS0116340 and (WP_005303279.1 or F883_RS0102080) and unknown gene and F883_RS0117175 and F883_RS0117170 and F883_RS0101095 and (F883_RS0114410 or WP_005307141.1) and F883_RS0119890 and F883_RS0101100 and F883_RS0121945 and (WP_017766631.1 or F883_RS0114425 or WP_017788367.1) | -
pbiosynthesis: Protein biosynthesis | => Protein biosynthesis | cytosol | - | F883_RS0108735 and unknown gene and F883_RS0122290 and F883_RS0121840 and F883_RS0115995 and F883_RS0116950 and F883_RS0121760 and F883_RS0121725 and F883_RS0111375 and F883_RS0111110 and F883_RS0108105 and unknown gene and F883_RS0103275 and F883_RS0121720 and unknown gene and F883_RS0121765 and F883_RS0122285 and F883_RS0121835 and F883_RS0116010 and F883_RS0121730 and unknown gene and F883_RS0121750 and F883_RS0115985 and F883_RS0119695 and F883_RS0116445 and F883_RS0114035 and F883_RS0121745 and (F883_RS0118970 or WP_043158793.1 or F883_RS22680) and unknown gene and F883_RS0121800 and F883_RS0118400 and F883_RS0121770 and F883_RS0121755 and (WP_017788635.1 or F883_RS0121450) and F883_RS0121805 and unknown gene and (F883_RS0107050 or F883_RS0108110) and F883_RS0107935 and F883_RS0121785 and unknown gene and F883_RS0100300 and F883_RS0111370 and unknown gene and F883_RS0118150 and F883_RS0113890 and unknown gene and F883_RS0116000 and F883_RS0111165 and F883_RS0121850 and F883_RS0120260 and F883_RS0121735 and F883_RS0111180 and F883_RS0121775 and F883_RS0103085 and F883_RS0116890 and F883_RS0119330 and unknown gene and F883_RS0120255 and F883_RS0122235 and F883_RS0121820 and F883_RS0121830 and (F883_RS0102145 or F883_RS0110650) and F883_RS0107400 and F883_RS0111095 and F883_RS0116005 and (F883_RS0115360 or F883_RS0114650) and unknown gene and F883_RS0122280 and F883_RS0121810 and F883_RS0121740 and F883_RS0112865 and F883_RS0121790 and F883_RS0115695 and F883_RS0121780 and F883_RS0121795 and F883_RS0118155 and F883_RS0111380 | -
rtranscription: RNA transcription | => RNA transcription | cytosol | - | F883_RS0117315 and F883_RS0122275 and unknown genes and F883_RS0119675 and F883_RS0122270 and F883_RS0121845 and F883_RS0108150 and (WP_005309458.1 or F883_RS0102650) and unknown gene and (WP_005309383.1 or F883_RS0102475) and F883_RS0111105 and (F883_RS0114385 or WP_005307159.1) | -
Boundary reactions, cytosol, leaves the system: 2-(Hydroxymethyl)phenol; 4-Hydroxy-benzyl alcohol; 5-deoxyribose; 5-Methylthio-D-ribose; S-Adenosyl-4-methylthio-2-oxobutanoate; Hydroquinone; Sodium; Biotin; 5-Deoxyadenosine; KDO(2)-lipid IV(A) with laurate; [ThiS protein].
Boundary reactions, cytosol, both ways: 4,5-dihydroxy-2,3-pentanedione; Produced biomass; Sulfur; Thiocarboxy-[ThiS protein].
Boundary reactions, extracellular space, both ways: 1,5-Diaminopentane; 2-Demethylmenaquinone 8; 2-Hydroxyphenylacetate; L-dopa; 5-Fluorouracil; chenodeoxycholate; Tyr-194 of apo-glycogenin protein (primer for glycogen synthesis); Acetate; Acetaldehyde; N-acetyl-D-glucosamine; (R)-Acetoin; Adenine; Adenosine; Adenosylcobalamin; L-alanine; L-alanyl-L-aspartate; L-alanyl-L-glutamine; L-alanyl-L-glutamate; L-alanylglycine; L-alanyl-L-histidine; L-alanyl-L-leucine; L-alanyl-L-threonine; Arbutin; L-arginine; Arsenobetaine; L-aspartate; Biotin; Butyrate; calcium(2+); Cob(I)alamin; Cob(II)alamin; Cadmium; L-cysteinylglycine; Cholate; Citrate; Chloride; Carbon dioxide; Co2+; Cu2+; Cytidine; 2-deoxyadenosine; deoxycholic acid; Deoxycytidine; Gemcitabine; 2,2-Difluorodeoxyuridine; glycochenodeoxycholate; Deoxyguanosine; Deoxyinosine; Dopamine; 2-deoxy-D-ribose; Deoxyuridine; Ethanol; 5-Fluorocytosine; Fe2+; Fe3+; Ferrichrome; Formate; D-Fructose; L-Fucose 1-phosphate; Fumarate; D-Glucose 6-phosphate; D-Galactose; galactitol; D-Glucosamine; glycolaldehyde; glycocholate; D-glucose; D-gluconate; L-glutamine; L-glutamate; Glycine; Glycyl-L-asparagine; Glycyl-L-aspartate; glycine betaine; Glycerol; Glycerol 3-phosphate; Gly-Cys; Glycyl-L-glutamine; Glycyl-L-glutamate; glycogen, structure 2 (glycogenin-1,6-{7[1,4-Glc], 4[1,4-Glc]}); glycogen, structure 4 (glycogenin-1,6-{2[1,4-Glc], [1,4-Glc]}); glycogen, structure 5 (glycogenin-2[1,4-Glc]); Glycylleucine; Glycyl-L-methionine; Glycylphenylalanine; Glycylproline; Glycyl-L-tyrosine; proton; Water; Hydrogen sulfide; Hexadecanoate (n-C16:0); Hg2+; L-histidine; Hypoxanthine; L-isoleucine; Indole; Inosine; potassium; D-lactate; L-lactate; Lactulose; Lactose; L-leucine; L-lysine; L-malate; Maltose; Maltohexaose; maltotriose; D-Mannose; D-Mannose 6-phosphate; mannotriose (beta-1,4); methanol; D-Methionine; L-methionine; L-methionyl-L-alanine; L-methionine-R-sulfoxide; L-Methionine Sulfoxide; magnesium; Mn2+; D-Mannitol; Menaquinone 8; Sodium; Ammonium; NMN; Nitrite; Nitrate; O2; octadecanoate (n-C18:0); Ornithine; Lead; p-Cresol; L-phenylalanine; Protoheme; hydrogenphosphate; Pimelate; (R)-Pantothenate; Diphosphate; Phenylpropanoate; L-proline; Putrescine; Pyruvate; R406; R788 (Fostamatinib); D-ribose; Riboflavin; Salicin; D-glucitol; L-serine; Siroheme; sulfate.
Boundary reactions, extracellular space, both ways: Spermidine; starch, structure 1 (1,6-{7[1,4-Glc], 4[1,4-Glc]}); starch, structure 2 (1,6-{2[1,4-Glc], [1,4-Glc]}); Succinate; Sucrose; Taurine; taurocholate; taurochenodeoxycholate; Taurodeoxycholic acid; Thiamin; Thymidine; trimethylamine; Trimethylamine N-oxide; Trehalose; L-tryptophan; thiosulfate(2-); tetradecanoate (n-C14:0); L-tyrosine; uracil; Uridine; L-valine; Xanthine; Zinc.

Genes: F883_RS0114140, F883_RS0107045, F883_RS0114130, F883_RS0113965, WP_017786483.1, F883_RS0102645, F883_RS0114815, WP_017788029.1, F883_RS0115965, F883_RS0114415, F883_RS0116560, F883_RS0116340, WP_005303279.1, F883_RS0102080, F883_RS0117175, F883_RS0117170, F883_RS0101095, F883_RS0114410, WP_005307141.1, F883_RS0119890, F883_RS0101100, F883_RS0121945, WP_017766631.1, F883_RS0114425, WP_017788367.1, F883_RS0108735, F883_RS0122290, F883_RS0121840, F883_RS0115995, F883_RS0116950, F883_RS0121760, F883_RS0121725, F883_RS0111375, F883_RS0111110, F883_RS0108105, F883_RS0103275, F883_RS0121720, F883_RS0121765, F883_RS0122285, F883_RS0121835, F883_RS0116010, F883_RS0121730, F883_RS0121750, F883_RS0115985, F883_RS0119695, F883_RS0116445, F883_RS0114035, F883_RS0121745, F883_RS0118970, WP_043158793.1, F883_RS22680, F883_RS0121800, F883_RS0118400, F883_RS0121770, F883_RS0121755, WP_017788635.1, F883_RS0121450, F883_RS0121805, F883_RS0107050, F883_RS0108110, F883_RS0107935, F883_RS0121785, F883_RS0100300, F883_RS0111370, F883_RS0118150, F883_RS0113890, F883_RS0116000, F883_RS0111165, F883_RS0121850, F883_RS0120260, F883_RS0121735, F883_RS0111180, F883_RS0121775, F883_RS0103085, F883_RS0116890, F883_RS0119330, F883_RS0120255, F883_RS0122235, F883_RS0121820, F883_RS0121830, F883_RS0102145, F883_RS0110650, F883_RS0107400, F883_RS0111095, F883_RS0116005, F883_RS0115360, F883_RS0114650, F883_RS0122280, F883_RS0121810, F883_RS0121740, F883_RS0112865, F883_RS0121790, F883_RS0115695, F883_RS0121780, F883_RS0121795, F883_RS0118155, F883_RS0111380, F883_RS0117315, F883_RS0122275, F883_RS0119675, F883_RS0122270, F883_RS0121845, F883_RS0108150, WP_005309458.1, F883_RS0102650, WP_005309383.1, F883_RS0102475, F883_RS0111105, F883_RS0114385, WP_005307159.1